Glutamate metabolism in an organism or community that the file does not name
Subsystem of SRR9206222.asm1 (Gibbons-Lab/2021_microbiome_course_data), a genome-scale metabolic model of an organism or community that the file does not name. It holds 8 reactions and 15 genes.
The model file names no subsystems; reactions are grouped by the subsystem or pathway that their identifiers have in BiGG, VMH, KEGG or MetaCyc, so a group may be only a fragment of its pathway.

- L-Glutamine + H2O → L-Glutamate + Ammonium in the periplasm. Glutaminase (EC 1.4.1.13, 1.4.7.1, 3.5.1.2, 3.5.1.38, 4.3.3.6, 6.3.4.2, 6.3.5.2, 6.3.5.4, 6.3.5.5), encoded by k141_104_9 or k141_32_48. Rhea 15889, 15890; KEGG R00256; MetaNetX MNXR100030.
- ATP + L-Glutamate + Ammonium → ADP + L-Glutamine + H+ + Phosphate in the cytosol. Glutamine synthetase (EC 6.3.1.2), encoded by k141_68_158. Rhea 16169, 16170; KEGG R00253; MetaNetX MNXR100024.
- L-Glutamine + H2O → L-Glutamate + Ammonium in the cytosol. Glutaminase (EC 1.4.1.13, 1.4.7.1, 3.5.1.2, 3.5.1.38, 4.3.3.6, 6.3.4.2, 6.3.5.2, 6.3.5.4, 6.3.5.5), encoded by k141_104_9 or k141_20_21 or k141_32_54 or k141_32_74 or k141_32_75 or k141_58_39 or k141_65_45. Rhea 15889, 15890; KEGG R00256; MetaNetX MNXR100030.
- L-Glutamate + H+ → 4-Aminobutanoate + CO2 in the cytosol. Glutamate Decarboxylase (EC 4.1.1.15), encoded by k141_58_38 or k141_91_475. Rhea 17785, 17786; KEGG R00261; MetaNetX MNXR95942.
- L-Glutamate + H2O + NAD+ ⇌ 2-Oxoglutarate + H+ + NADH + Ammonium in the cytosol. Glutamate dehydrogenase  NAD (EC 1.4.1.2, 1.4.1.3, 1.4.1.4), encoded by k141_48_12. Rhea 15133, 15134; KEGG R00243; MetaNetX MNXR100085.
- L-Glutamate + H2O + NADP+ ⇌ 2-Oxoglutarate + H+ + NADPH + Ammonium in the cytosol. Glutamate dehydrogenase (NADP) (EC 1.4.1.13, 1.4.1.3, 1.4.1.4), encoded by k141_48_12 or (k141_32_72 and k141_65_45). Rhea 11612, 11613; KEGG R00248; MetaNetX MNXR100086.
- 2-Oxoglutarate + L-Glutamine + H+ + NADH → 2 L-Glutamate + NAD+ in the cytosol. Glutamate synthase  NADH2 (EC 1.4.1.14), encoded by k141_18_100 or k141_32_72 or k141_65_45 or (k141_32_71 and k141_32_72). Rhea 13753, 13754; KEGG R00093; MetaNetX MNXR100289.
- 2-Oxoglutarate + L-Glutamine + H+ + NADPH → 2 L-Glutamate + NADP+ in the cytosol. Glutamate synthase (NADPH) (EC 1.4.1.13), encoded by k141_18_100 or k141_32_72 or k141_65_45 or (k141_32_71 and k141_32_72) or (k141_32_72 and k141_65_45). Rhea 15501, 15502; KEGG R00114; MetaNetX MNXR100291.